One subsystem of lane122s000541_shovill (franciscozorrilla/soil_auxo), a genome-scale metabolic model of an organism or community that the file does not name: 26 reactions and 21 genes.
The model file names no subsystems; reactions are grouped by the subsystem or pathway that their identifiers have in BiGG, VMH, KEGG or MetaCyc, so a group may be only a fragment of its pathway.

1. Acetylornithine deacetylase, EC 3.5.1.14, 3.5.1.16
   N2-Acetyl-L-ornithine + H2O → Acetate + L Ornithine  (cytosol)
   Genes: contig00019_36

2. N6 acetyl LL 2 6 diaminoheptanedioate amidohydrolase
   N6 Acetyl LL 2 6 diaminopimelate + H2O ⇌ LL-2,6-Diaminoheptanedioate + Acetate  (cytosol)
   Genes: contig00001_274

3. Ornithine carbamoyltransferase, EC 2.1.3.3
   Carbamoyl phosphate + L Ornithine ⇌ L-Citrulline + H+ + Phosphate  (cytosol)
   Genes: contig00001_425

4. Ornithine transacetylase, EC 2.3.1.35
   N2-Acetyl-L-ornithine + L-Glutamate ⇌ N-Acetyl-L-glutamate + L Ornithine  (cytosol)
   Genes: contig00001_428

5. Ornithine transaminase, EC 2.6.1.13
   2-Oxoglutarate + L Ornithine → L-Glutamate 5-semialdehyde + L-Glutamate  (cytosol)
   Genes: contig00003_625

6. Acetyl L L diaminopimelate aminotransferase
   N Acetyl L 2 amino 6 oxopimelate + L-Glutamate → N6 Acetyl LL 2 6 diaminopimelate + 2-Oxoglutarate  (cytosol)
   Genes: contig00001_303

7. Histidinol phosphate transaminase, EC 2.6.1.9
   L-Glutamate + 3-(Imidazol-4-yl)-2-oxopropyl phosphate ⇌ 2-Oxoglutarate + L-Histidinol phosphate  (cytosol)
   Genes: contig00003_247

8. Tetrahydrodipicolinate acetyltransferase, EC 2.3.1.-, 2.3.1.89
   Acetyl-CoA + H2O + 2,3,4,5-Tetrahydrodipicolinate ⇌ N Acetyl L 2 amino 6 oxopimelate + CoA  (cytosol)
   Genes: contig00001_275

9. Arginase, EC 3.5.3.1
   L-Arginine + H2O → L Ornithine + Urea  (cytosol)
   Genes: contig00017_91

10. Dihydroxy acid dehydratase  2 3 dihydroxy 3 methylpentanoate
   (R)-2,3-Dihydroxy-3-methylpentanoate → R 2 Oxo 3 methylpentanoate + H2O  (cytosol)
   Genes: contig00004_33

11. Isoleucine dehydrogenase, EC 1.4.1.20, 1.4.1.9
   H2O + L-Isoleucine + NAD+ ⇌ R 2 Oxo 3 methylpentanoate + H+ + NADH + Ammonium  (cytosol)
   Genes: contig00001_461

12. 2 3 diketo 5 methylthiopentyl 1 phosphate enolase, EC 3.1.3.77, 5.3.2.5
   2,3-diketo-5-methylthio-1-phosphopentane ⇌ 2 hydroxy 3 keto 5 methylthiopentenyl 1 phosphate + H+  (cytosol)
   Genes: contig00001_332

13. 2 hydroxy 3 keto 5 methylthiopentenyl 1 phosphate phophatase
   2 hydroxy 3 keto 5 methylthiopentenyl 1 phosphate + H2O → 1 2 dihydroxy 3 keto 5 methylthiopentene + H+ + Phosphate  (cytosol)
   Genes: contig00001_333

14. 3 hydroxyisobutyryl CoA hydrolase, EC 3.1.2.4
   H2O + S 3 Hydroxyisobutyryl CoA C25H38N7O18P3S → 3-Hydroxy-2-methylpropanoate + CoA + 2 H+  (cytosol)

15. 3 hydroxyisobutyrate dehydrogenase
   3-Hydroxy-2-methylpropanoate + NAD+ → 2-Methyl-3-oxopropanoate + H+ + NADH  (cytosol)

16. Imidazolonepropionase, EC 3.5.2.7
   4-Imidazolone-5-propanoate + H2O → N-Formimidoyl-L-glutamate  (cytosol)
   Genes: contig00005_194

17. Formimidoylglutamase, EC 3.5.3.8
   N-Formimidoyl-L-glutamate + H2O → Formamide + L-Glutamate  (cytosol)
   Genes: contig00005_193

18. L methionine R oxide reductase  trdrd
   L methionine R oxide + Reduced thioredoxin → H2O + L-Methionine + Oxidized thioredoxin  (cytosol)

19. L methionine S oxide reductase  H2O2
   Hydrogen peroxide + L-Methionine → H2O + L Methionine S oxide  (cytosol)
   Genes: contig00004_31

20. L methionine S oxide reductase  trdrd, EC 1.8.4.13, 1.8.4.14
   L Methionine S oxide + Reduced thioredoxin → H2O + L-Methionine + Oxidized thioredoxin  (cytosol)
   Genes: contig00004_31

21. Methylmalonate semialdehyde dehydrogenase  acylating
   CoA + S Methylmalonate semialdehyde + NAD+ → CO2 + NADH + Propanoyl-CoA  (cytosol)
   Genes: contig00006_92

22. Phosphoribosyl AMP cyclohydrolase, EC 3.5.4.19
   H2O + 1-(5-Phosphoribosyl)-AMP → 1-(5-Phosphoribosyl)-5-[(5-phosphoribosylamino)methylideneamino]imidazole-4-carboxamide  (cytosol)
   Genes: contig00003_353

23. Sulfinoalanine decarboxylase, EC 4.1.1.15, 4.1.1.29
   L-Cysteate + H+ → CO2 + Taurine  (cytosol)

24. O succinylhomoserine lyase  methanethiol, EC 4.2.99.9
   Methanethiol + O-Succinyl-L-homoserine → H+ + L-Methionine + Succinate  (cytosol)
   Genes: contig00001_555

25. Tryptophanase  L cysteine, EC 4.4.1.1, 4.4.1.28, 4.4.1.8
   L-Cysteine + H2O → Hydrogen sulfide + Ammonium + Pyruvate  (cytosol)
   Genes: contig00001_662

26. 2 keto 4 methylthiobutyrate transamination
   2-keto-4-methylthiobutyrate + L-Aspartate → L-Methionine + Oxaloacetate  (cytosol)
   Genes: contig00001_331

Genes: contig00019_36, contig00001_274, contig00001_275, contig00001_303, contig00017_91, contig00004_33, contig00001_332, contig00005_193, contig00001_333, contig00003_247, contig00001_461, contig00005_194, contig00004_31, contig00006_92, contig00001_425, contig00001_428, contig00003_625, contig00003_353, contig00001_555, contig00001_662, contig00001_331

Subsystem: Amino acids and related molecules